Model Exported from COBRA Toolbox (hongzhonglu/yeast_GEM_multi_omics_analysis): Glycerophospholipid metabolism
Organism: Saccharomyces cerevisiae S288C
159 reactions and 26 genes.

reaction | equation | compartment | EC | gene rule | PMID
r_0274: choline phosphate cytididyltransferase | choline phosphate + CTP + H+ → CDP-choline + diphosphate | cytoplasm | - | PCT1 | -
r_0368: ethanolamine kinase | ATP + ethanolamine → ADP + H+ + O-phosphoethanolamine | cytoplasm | - | EKI1 or CKI1 | -
r_0491: glycerol-3-phosphate dehydrogenase (NAD) | dihydroxyacetone phosphate + H+ + NADH → glycerol 3-phosphate + NAD | cytoplasm | - | GPD1 or GPD2 | -
r_2440: CDP-diacylglycerol synthase (1-16:0, 2-16:1), mitochondrial membrane | phosphatidate (1-16:0, 2-16:1) + CTP + H+ ⇌ diphosphate + CDP-diacylglycerol (1-16:0, 2-16:1) | cytoplasm | - | CDS1 | -
r_2441: CDP-diacylglycerol synthase (1-16:1, 2-16:1), mitochondrial membrane | CTP + H+ + phosphatidate (1-16:1, 2-16:1) ⇌ diphosphate + CDP-diacylglycerol (1-16:1, 2-16:1) | cytoplasm | - | CDS1 | -
r_2537: phosphatidylglycerolphosphate synthase (1-16:1, 2-16:1), mitochondrial membrane | CDP-diacylglycerol (1-16:1, 2-16:1) + glycerol 3-phosphate → CMP + 3-(3-sn-phosphatidyl)-sn-glycerol 1-phosphate (1-16:1, 2-16:1) | cytoplasm | - | PGS1 | -
r_2543: PGP phosphatase (1-16:1, 2-16:1), mitochondrial membrane | 3-(3-sn-phosphatidyl)-sn-glycerol 1-phosphate (1-16:1, 2-16:1) + H2O → 2 H+ + phosphate + phosphatidylglycerol (1-16:1, 2-16:1) | cytoplasm | - | GEP4 | -
r_3099: PG phospholipase C (1-16:1, 2-16:1), mitochondrial membrane | H2O + phosphatidylglycerol (1-16:1, 2-16:1) → 2 H+ + glycerol 3-phosphate + diglyceride (1-16:1, 2-16:1) | cytoplasm | - | PGC1 | -
r_2442: CDP-diacylglycerol synthase (1-18:0, 2-16:1), mitochondrial membrane | CTP + H+ + phosphatidate (1-18:0, 2-16:1) ⇌ diphosphate + CDP-diacylglycerol (1-18:0, 2-16:1) | cytoplasm | - | CDS1 | -
r_2563: CL synthase (1-18:0, 2-16:1, 3-18:1, 4-16:1), mitochondrial membrane | CDP-diacylglycerol (1-18:0, 2-16:1) + phosphatidylglycerol (1-18:1, 2-16:1) → 2 H+ + CMP + cardiolipin (1-18:0, 2-16:1, 3-18:1, 4-16:1) | cytoplasm | - | CRD1 | -
r_2753: MLCL (1-18:0, 2-16:1, 4-16:1):PC (1-16:1, 2-18:1) acyltransferase, mitochondrial membrane | monolysocardiolipin (1-18:0, 2-16:1, 4-16:1) + phosphatidylcholine (1-16:1, 2-18:1) ⇌ cardiolipin (1-18:0, 2-16:1, 3-18:1, 4-16:1) + 1-acylglycerophosphocholine (16:1) | cytoplasm | - | TAZ1 | -
r_2814: lysoPC acyltransferase (1-16:1, 2-16:1), mitochondrial membrane | 1-acylglycerophosphocholine (16:1) + palmitoleoyl-CoA(4-) → phosphatidylcholine (1-16:1, 2-16:1) + CoA | cytoplasm | - | - | -
r_2815: lysoPC acyltransferase (1-16:1, 2-18:1), mitochondrial membrane | 1-acylglycerophosphocholine (16:1) + oleoyl-CoA → phosphatidylcholine (1-16:1, 2-18:1) + CoA | cytoplasm | - | - | -
r_2443: CDP-diacylglycerol synthase (1-18:1, 2-16:1), mitochondrial membrane | CTP + H+ + phosphatidate (1-18:1, 2-16:1) ⇌ diphosphate + CDP-diacylglycerol (1-18:1, 2-16:1) | cytoplasm | - | CDS1 | -
r_2568: CL synthase (1-18:1, 2-16:1, 3-18:0, 4-16:1), mitochondrial membrane | CDP-diacylglycerol (1-18:1, 2-16:1) + phosphatidylglycerol (1-18:0, 2-16:1) → 2 H+ + CMP + cardiolipin (1-18:1, 2-16:1, 3-18:0, 4-16:1) | cytoplasm | - | CRD1 | -
r_2444: CDP-diacylglycerol synthase (1-16:0, 2-18:1), mitochondrial membrane | CTP + H+ + phosphatidate (1-16:0, 2-18:1) ⇌ diphosphate + CDP-diacylglycerol (1-16:0, 2-18:1) | cytoplasm | - | CDS1 | -
r_2576: CL synthase (1-16:0, 2-18:1, 3-16:0, 4-18:1), mitochondrial membrane | CDP-diacylglycerol (1-16:0, 2-18:1) + phosphatidylglycerol (1-16:0, 2-18:1) → 2 H+ + CMP + cardiolipin (1-16:0, 2-18:1, 3-16:0, 4-18:1) | cytoplasm | - | CRD1 | -
r_2600: CL (1-16:0, 2-18:1, 3-16:0, 4-18:1) phospholipase (1-position), mitochondrial membrane | H2O + cardiolipin (1-16:0, 2-18:1, 3-16:0, 4-18:1) → H+ + palmitate + monolysocardiolipin (2-18:1, 3-16:0, 4-18:1) | cytoplasm | - | CLD1 | -
r_2445: CDP-diacylglycerol synthase (1-16:1, 2-18:1), mitochondrial membrane | CTP + H+ + phosphatidate (1-16:1, 2-18:1) ⇌ diphosphate + CDP-diacylglycerol (1-16:1, 2-18:1) | cytoplasm | - | CDS1 | -
r_2462: lysoPI acyltransferase (1-18:0, 2-16:1), ER membrane | stearoyl-CoA + sn-2-acyl-1-lysophosphatidylinositol (16:1) ⇌ CoA + 1-phosphatidyl-1D-myo-inositol (1-18:0, 2-16:1) | cytoplasm | - | CST26 | -
r_2463: lysoPI acyltransferase (1-18:0, 2-18:1), ER membrane | stearoyl-CoA + sn-2-acyl-1-lysophosphatidylinositol (18:1) ⇌ CoA + 1-phosphatidyl-1D-myo-inositol (1-18:0, 2-18:1) | cytoplasm | - | CST26 | -
r_2464: PS decarboxylase (1-16:0, 2-16:1), mitochondrial membrane | phosphatidyl-L-serine (1-16:0, 2-16:1) → CO2 + phosphatidylethanolamine (1-16:0, 2-16:1) | cytoplasm | - | PSD1 | -
r_2465: PS decarboxylase (1-16:1, 2-16:1), mitochondrial membrane | phosphatidyl-L-serine (1-16:1, 2-16:1) → CO2 + phosphatidylethanolamine (1-16:1, 2-16:1) | cytoplasm | - | PSD1 | -
r_2466: PS decarboxylase (1-18:0, 2-16:1), mitochondrial membrane | phosphatidyl-L-serine (1-18:0, 2-16:1) → CO2 + phosphatidylethanolamine (1-18:0, 2-16:1) | cytoplasm | - | PSD1 | -
r_2467: PS decarboxylase (1-18:1, 2-16:1), mitochondrial membrane | phosphatidyl-L-serine (1-18:1, 2-16:1) → CO2 + phosphatidylethanolamine (1-18:1, 2-16:1) | cytoplasm | - | PSD1 | -
r_2468: PS decarboxylase (1-16:0, 2-18:1), mitochondrial membrane | phosphatidyl-L-serine (1-16:0, 2-18:1) → CO2 + phosphatidylethanolamine (1-16:0, 2-18:1) | cytoplasm | - | PSD1 | -
r_2469: PS decarboxylase (1-16:1, 2-18:1), mitochondrial membrane | phosphatidyl-L-serine (1-16:1, 2-18:1) → CO2 + phosphatidylethanolamine (1-16:1, 2-18:1) | cytoplasm | - | PSD1 | -
r_2470: PS decarboxylase (1-18:0, 2-18:1), mitochondrial membrane | phosphatidyl-L-serine (1-18:0, 2-18:1) → CO2 + phosphatidylethanolamine (1-18:0, 2-18:1) | cytoplasm | - | PSD1 | -
r_2471: PS decarboxylase (1-18:1, 2-18:1), mitochondrial membrane | phosphatidyl-L-serine (1-18:1, 2-18:1) → CO2 + phosphatidylethanolamine (1-18:1, 2-18:1) | cytoplasm | - | PSD1 | -
r_2472: PS decarboxylase (1-16:0, 2-16:1), Golgi membrane | phosphatidyl-L-serine (1-16:0, 2-16:1) → CO2 + phosphatidylethanolamine (1-16:0, 2-16:1) | cytoplasm | - | PSD2 | -
r_2473: PS decarboxylase (1-16:1, 2-16:1), Golgi membrane | phosphatidyl-L-serine (1-16:1, 2-16:1) → CO2 + phosphatidylethanolamine (1-16:1, 2-16:1) | cytoplasm | - | PSD2 | -
r_2474: PS decarboxylase (1-18:0, 2-16:1), Golgi membrane | phosphatidyl-L-serine (1-18:0, 2-16:1) → CO2 + phosphatidylethanolamine (1-18:0, 2-16:1) | cytoplasm | - | PSD2 | -
r_2475: PS decarboxylase (1-18:1, 2-16:1), Golgi membrane | phosphatidyl-L-serine (1-18:1, 2-16:1) → CO2 + phosphatidylethanolamine (1-18:1, 2-16:1) | cytoplasm | - | PSD2 | -
r_2476: PS decarboxylase (1-16:0, 2-18:1), Golgi membrane | phosphatidyl-L-serine (1-16:0, 2-18:1) → CO2 + phosphatidylethanolamine (1-16:0, 2-18:1) | cytoplasm | - | PSD2 | -
r_2477: PS decarboxylase (1-16:1, 2-18:1), Golgi membrane | phosphatidyl-L-serine (1-16:1, 2-18:1) → CO2 + phosphatidylethanolamine (1-16:1, 2-18:1) | cytoplasm | - | PSD2 | -
r_2478: PS decarboxylase (1-18:0, 2-18:1), Golgi membrane | phosphatidyl-L-serine (1-18:0, 2-18:1) → CO2 + phosphatidylethanolamine (1-18:0, 2-18:1) | cytoplasm | - | PSD2 | -
r_2479: PS decarboxylase (1-18:1, 2-18:1), Golgi membrane | phosphatidyl-L-serine (1-18:1, 2-18:1) → CO2 + phosphatidylethanolamine (1-18:1, 2-18:1) | cytoplasm | - | PSD2 | -
r_2480: PS decarboxylase (1-16:0, 2-16:1), vacuolar membrane | phosphatidyl-L-serine (1-16:0, 2-16:1) → CO2 + phosphatidylethanolamine (1-16:0, 2-16:1) | cytoplasm | - | PSD2 | -
r_2481: PS decarboxylase (1-16:1, 2-16:1), vacuolar membrane | phosphatidyl-L-serine (1-16:1, 2-16:1) → CO2 + phosphatidylethanolamine (1-16:1, 2-16:1) | cytoplasm | - | PSD2 | -
r_2482: PS decarboxylase (1-18:0, 2-16:1), vacuolar membrane | phosphatidyl-L-serine (1-18:0, 2-16:1) → CO2 + phosphatidylethanolamine (1-18:0, 2-16:1) | cytoplasm | - | PSD2 | -
r_2483: PS decarboxylase (1-18:1, 2-16:1), vacuolar membrane | phosphatidyl-L-serine (1-18:1, 2-16:1) → CO2 + phosphatidylethanolamine (1-18:1, 2-16:1) | cytoplasm | - | PSD2 | -
r_2484: PS decarboxylase (1-16:0, 2-18:1), vacuolar membrane | phosphatidyl-L-serine (1-16:0, 2-18:1) → CO2 + phosphatidylethanolamine (1-16:0, 2-18:1) | cytoplasm | - | PSD2 | -
r_2485: PS decarboxylase (1-16:1, 2-18:1), vacuolar membrane | phosphatidyl-L-serine (1-16:1, 2-18:1) → CO2 + phosphatidylethanolamine (1-16:1, 2-18:1) | cytoplasm | - | PSD2 | -
r_2486: PS decarboxylase (1-18:0, 2-18:1), vacuolar membrane | phosphatidyl-L-serine (1-18:0, 2-18:1) → CO2 + phosphatidylethanolamine (1-18:0, 2-18:1) | cytoplasm | - | PSD2 | -
r_2487: PS decarboxylase (1-18:1, 2-18:1), vacuolar membrane | phosphatidyl-L-serine (1-18:1, 2-18:1) → CO2 + phosphatidylethanolamine (1-18:1, 2-18:1) | cytoplasm | - | PSD2 | -
r_2488: PE methyltransferase (1-16:0, 2-16:1), ER membrane | phosphatidylethanolamine (1-16:0, 2-16:1) + S-adenosyl-L-methionine → H+ + S-adenosyl-L-homocysteine + phosphatidyl-N-methylethanolamine (1-16:0, 2-16:1) | cytoplasm | - | CHO2 or OPI3 | -
r_2496: phosphatidyl-N-methylethanolamine methyltransferase (1-16:0, 2-16:1), ER membrane | S-adenosyl-L-methionine + phosphatidyl-N-methylethanolamine (1-16:0, 2-16:1) → H+ + S-adenosyl-L-homocysteine + phosphatidyl-N,N-dimethylethanolamine (1-16:0, 2-16:1) | cytoplasm | - | OPI3 | -
r_2504: phosphatidyl-N,N-dimethylethanolamine methyltransferase (1-16:0, 2-16:1), ER membrane | S-adenosyl-L-methionine + phosphatidyl-N,N-dimethylethanolamine (1-16:0, 2-16:1) → H+ + S-adenosyl-L-homocysteine + phosphatidylcholine (1-16:0, 2-16:1) | cytoplasm | - | OPI3 | -
r_2489: PE methyltransferase (1-16:1, 2-16:1), ER membrane | S-adenosyl-L-methionine + phosphatidylethanolamine (1-16:1, 2-16:1) → H+ + S-adenosyl-L-homocysteine + phosphatidyl-N-methylethanolamine (1-16:1, 2-16:1) | cytoplasm | - | CHO2 or OPI3 | -
r_2497: phosphatidyl-N-methylethanolamine methyltransferase (1-16:1, 2-16:1), ER membrane | S-adenosyl-L-methionine + phosphatidyl-N-methylethanolamine (1-16:1, 2-16:1) → H+ + S-adenosyl-L-homocysteine + phosphatidyl-N,N-dimethylethanolamine (1-16:1, 2-16:1) | cytoplasm | - | OPI3 | -
r_2505: phosphatidyl-N,N-dimethylethanolamine methyltransferase (1-16:1, 2-16:1), ER membrane | S-adenosyl-L-methionine + phosphatidyl-N,N-dimethylethanolamine (1-16:1, 2-16:1) → H+ + S-adenosyl-L-homocysteine + phosphatidylcholine (1-16:1, 2-16:1) | cytoplasm | - | OPI3 | -
r_2491: PE methyltransferase (1-18:1, 2-16:1), ER membrane | S-adenosyl-L-methionine + phosphatidylethanolamine (1-18:1, 2-16:1) → H+ + S-adenosyl-L-homocysteine + phosphatidyl-N-methylethanolamine (1-18:1, 2-16:1) | cytoplasm | - | CHO2 or OPI3 | -
r_2493: PE methyltransferase (1-16:1, 2-18:1), ER membrane | S-adenosyl-L-methionine + phosphatidylethanolamine (1-16:1, 2-18:1) → H+ + S-adenosyl-L-homocysteine + phosphatidyl-N-methylethanolamine (1-16:1, 2-18:1) | cytoplasm | - | CHO2 or OPI3 | -
r_2494: PE methyltransferase (1-18:0, 2-18:1), ER membrane | S-adenosyl-L-methionine + phosphatidylethanolamine (1-18:0, 2-18:1) → H+ + S-adenosyl-L-homocysteine + phosphatidyl-N-methylethanolamine (1-18:0, 2-18:1) | cytoplasm | - | CHO2 or OPI3 | -
r_2495: PE methyltransferase (1-18:1, 2-18:1), ER membrane | S-adenosyl-L-methionine + phosphatidylethanolamine (1-18:1, 2-18:1) → H+ + S-adenosyl-L-homocysteine + phosphatidyl-N-methylethanolamine (1-18:1, 2-18:1) | cytoplasm | - | CHO2 or OPI3 | -
r_2503: phosphatidyl-N-methylethanolamine methyltransferase (1-18:1, 2-18:1), ER membrane | S-adenosyl-L-methionine + phosphatidyl-N-methylethanolamine (1-18:1, 2-18:1) → H+ + S-adenosyl-L-homocysteine + phosphatidyl-N,N-dimethylethanolamine (1-18:1, 2-18:1) | cytoplasm | - | OPI3 | -
r_2511: phosphatidyl-N,N-dimethylethanolamine methyltransferase (1-18:1, 2-18:1), ER membrane | S-adenosyl-L-methionine + phosphatidyl-N,N-dimethylethanolamine (1-18:1, 2-18:1) → H+ + S-adenosyl-L-homocysteine + phosphatidylcholine (1-18:1, 2-18:1) | cytoplasm | - | OPI3 | -
r_2512: DAG kinase (1-16:0, 2-16:1), ER membrane | H+ + diglyceride (1-16:0, 2-16:1) + CTP → phosphatidate (1-16:0, 2-16:1) + CDP | cytoplasm | - | DGK1 | -
r_2432: CDP-diacylglycerol synthase (1-16:0, 2-16:1), ER membrane | H+ + phosphatidate (1-16:0, 2-16:1) + CTP ⇌ diphosphate + CDP-diacylglycerol (1-16:0, 2-16:1) | cytoplasm | - | CDS1 | -
r_2446: PS synthase (1-16:0, 2-16:1), ER membrane | CDP-diacylglycerol (1-16:0, 2-16:1) + L-serine → 2 H+ + CMP + phosphatidyl-L-serine (1-16:0, 2-16:1) | cytoplasm | - | CHO1 | -
r_2513: DAG kinase (1-16:1, 2-16:1), ER membrane | H+ + diglyceride (1-16:1, 2-16:1) + CTP → phosphatidate (1-16:1, 2-16:1) + CDP | cytoplasm | - | DGK1 | -
r_2433: CDP-diacylglycerol synthase (1-16:1, 2-16:1), ER membrane | H+ + phosphatidate (1-16:1, 2-16:1) + CTP ⇌ diphosphate + CDP-diacylglycerol (1-16:1, 2-16:1) | cytoplasm | - | CDS1 | -
r_2447: PS synthase (1-16:1, 2-16:1), ER membrane | CDP-diacylglycerol (1-16:1, 2-16:1) + L-serine → 2 H+ + CMP + phosphatidyl-L-serine (1-16:1, 2-16:1) | cytoplasm | - | CHO1 | -
r_2514: DAG kinase (1-18:0, 2-16:1), ER membrane | H+ + diglyceride (1-18:0, 2-16:1) + CTP → phosphatidate (1-18:0, 2-16:1) + CDP | cytoplasm | - | DGK1 | -
r_2434: CDP-diacylglycerol synthase (1-18:0, 2-16:1), ER membrane | H+ + phosphatidate (1-18:0, 2-16:1) + CTP ⇌ diphosphate + CDP-diacylglycerol (1-18:0, 2-16:1) | cytoplasm | - | CDS1 | -
r_2448: PS synthase (1-18:0, 2-16:1), ER membrane | CDP-diacylglycerol (1-18:0, 2-16:1) + L-serine → 2 H+ + CMP + phosphatidyl-L-serine (1-18:0, 2-16:1) | cytoplasm | - | CHO1 | -
r_2515: DAG kinase (1-18:1, 2-16:1), ER membrane | H+ + diglyceride (1-18:1, 2-16:1) + CTP → phosphatidate (1-18:1, 2-16:1) + CDP | cytoplasm | - | DGK1 | -
r_2435: CDP-diacylglycerol synthase (1-18:1, 2-16:1), ER membrane | H+ + phosphatidate (1-18:1, 2-16:1) + CTP ⇌ diphosphate + CDP-diacylglycerol (1-18:1, 2-16:1) | cytoplasm | - | CDS1 | -
r_2516: DAG kinase (1-16:0, 2-18:1), ER membrane | H+ + diglyceride (1-16:0, 2-18:1) + CTP → phosphatidate (1-16:0, 2-18:1) + CDP | cytoplasm | - | DGK1 | -
r_2436: CDP-diacylglycerol synthase (1-16:0, 2-18:1), ER membrane | H+ + phosphatidate (1-16:0, 2-18:1) + CTP ⇌ diphosphate + CDP-diacylglycerol (1-16:0, 2-18:1) | cytoplasm | - | CDS1 | -
r_2450: PS synthase (1-16:0, 2-18:1), ER membrane | CDP-diacylglycerol (1-16:0, 2-18:1) + L-serine → 2 H+ + CMP + phosphatidyl-L-serine (1-16:0, 2-18:1) | cytoplasm | - | CHO1 | -
r_2517: DAG kinase (1-16:1, 2-18:1), ER membrane | H+ + diglyceride (1-16:1, 2-18:1) + CTP → phosphatidate (1-16:1, 2-18:1) + CDP | cytoplasm | - | DGK1 | -
r_2437: CDP-diacylglycerol synthase (1-16:1, 2-18:1), ER membrane | H+ + phosphatidate (1-16:1, 2-18:1) + CTP ⇌ diphosphate + CDP-diacylglycerol (1-16:1, 2-18:1) | cytoplasm | - | CDS1 | -
r_2518: DAG kinase (1-18:0, 2-18:1), ER membrane | H+ + diglyceride (1-18:0, 2-18:1) + CTP → phosphatidate (1-18:0, 2-18:1) + CDP | cytoplasm | - | DGK1 | -
r_2438: CDP-diacylglycerol synthase (1-18:0, 2-18:1), ER membrane | H+ + phosphatidate (1-18:0, 2-18:1) + CTP ⇌ diphosphate + CDP-diacylglycerol (1-18:0, 2-18:1) | cytoplasm | - | CDS1 | -
r_2519: DAG kinase (1-18:1, 2-18:1), ER membrane | H+ + diglyceride (1-18:1, 2-18:1) + CTP → phosphatidate (1-18:1, 2-18:1) + CDP | cytoplasm | - | DGK1 | -
r_2439: CDP-diacylglycerol synthase (1-18:1, 2-18:1), ER membrane | H+ + phosphatidate (1-18:1, 2-18:1) + CTP ⇌ diphosphate + CDP-diacylglycerol (1-18:1, 2-18:1) | cytoplasm | - | CDS1 | -
r_2453: PS synthase (1-18:1, 2-18:1), ER membrane | CDP-diacylglycerol (1-18:1, 2-18:1) + L-serine → 2 H+ + CMP + phosphatidyl-L-serine (1-18:1, 2-18:1) | cytoplasm | - | CHO1 | -
r_2522: ethanolaminephosphotransferase (1-18:0, 2-16:1), ER membrane | diglyceride (1-18:0, 2-16:1) + CDP-ethanolamine → H+ + CMP + phosphatidylethanolamine (1-18:0, 2-16:1) | cytoplasm | - | EPT1 | -
r_2490: PE methyltransferase (1-18:0, 2-16:1), ER membrane | S-adenosyl-L-methionine + phosphatidylethanolamine (1-18:0, 2-16:1) → H+ + S-adenosyl-L-homocysteine + phosphatidyl-N-methylethanolamine (1-18:0, 2-16:1) | cytoplasm | - | CHO2 or OPI3 | -
r_2498: phosphatidyl-N-methylethanolamine methyltransferase (1-18:0, 2-16:1), ER membrane | S-adenosyl-L-methionine + phosphatidyl-N-methylethanolamine (1-18:0, 2-16:1) → H+ + S-adenosyl-L-homocysteine + phosphatidyl-N,N-dimethylethanolamine (1-18:0, 2-16:1) | cytoplasm | - | OPI3 | -
r_2506: phosphatidyl-N,N-dimethylethanolamine methyltransferase (1-18:0, 2-16:1), ER membrane | S-adenosyl-L-methionine + phosphatidyl-N,N-dimethylethanolamine (1-18:0, 2-16:1) → H+ + S-adenosyl-L-homocysteine + phosphatidylcholine (1-18:0, 2-16:1) | cytoplasm | - | OPI3 | -
r_2524: ethanolaminephosphotransferase (1-16:0, 2-18:1), ER membrane | diglyceride (1-16:0, 2-18:1) + CDP-ethanolamine → H+ + CMP + phosphatidylethanolamine (1-16:0, 2-18:1) | cytoplasm | - | EPT1 | -
r_2492: PE methyltransferase (1-16:0, 2-18:1), ER membrane | S-adenosyl-L-methionine + phosphatidylethanolamine (1-16:0, 2-18:1) → H+ + S-adenosyl-L-homocysteine + phosphatidyl-N-methylethanolamine (1-16:0, 2-18:1) | cytoplasm | - | CHO2 or OPI3 | -
r_2500: phosphatidyl-N-methylethanolamine methyltransferase (1-16:0, 2-18:1), ER membrane | S-adenosyl-L-methionine + phosphatidyl-N-methylethanolamine (1-16:0, 2-18:1) → H+ + S-adenosyl-L-homocysteine + phosphatidyl-N,N-dimethylethanolamine (1-16:0, 2-18:1) | cytoplasm | - | OPI3 | -
r_2508: phosphatidyl-N,N-dimethylethanolamine methyltransferase (1-16:0, 2-18:1), ER membrane | S-adenosyl-L-methionine + phosphatidyl-N,N-dimethylethanolamine (1-16:0, 2-18:1) → H+ + S-adenosyl-L-homocysteine + phosphatidylcholine (1-16:0, 2-18:1) | cytoplasm | - | OPI3 | -
r_2528: cholinephosphotransferase (1-16:0, 2-16:1), ER membrane | diglyceride (1-16:0, 2-16:1) + CDP-choline → H+ + CMP + phosphatidylcholine (1-16:0, 2-16:1) | cytoplasm | - | EPT1 or CPT1 | -
r_2529: cholinephosphotransferase (1-16:1, 2-16:1), ER membrane | diglyceride (1-16:1, 2-16:1) + CDP-choline → H+ + CMP + phosphatidylcholine (1-16:1, 2-16:1) | cytoplasm | - | EPT1 or CPT1 | -
r_2530: cholinephosphotransferase (1-18:0, 2-16:1), ER membrane | diglyceride (1-18:0, 2-16:1) + CDP-choline → H+ + CMP + phosphatidylcholine (1-18:0, 2-16:1) | cytoplasm | - | EPT1 or CPT1 | -
r_2531: cholinephosphotransferase (1-18:1, 2-16:1), ER membrane | diglyceride (1-18:1, 2-16:1) + CDP-choline → H+ + CMP + phosphatidylcholine (1-18:1, 2-16:1) | cytoplasm | - | EPT1 or CPT1 | -
r_2532: cholinephosphotransferase (1-16:0, 2-18:1), ER membrane | diglyceride (1-16:0, 2-18:1) + CDP-choline → H+ + CMP + phosphatidylcholine (1-16:0, 2-18:1) | cytoplasm | - | EPT1 or CPT1 | -
r_2533: cholinephosphotransferase (1-16:1, 2-18:1), ER membrane | diglyceride (1-16:1, 2-18:1) + CDP-choline → H+ + CMP + phosphatidylcholine (1-16:1, 2-18:1) | cytoplasm | - | EPT1 or CPT1 | -
r_2534: cholinephosphotransferase (1-18:0, 2-18:1), ER membrane | diglyceride (1-18:0, 2-18:1) + CDP-choline → H+ + CMP + phosphatidylcholine (1-18:0, 2-18:1) | cytoplasm | - | EPT1 or CPT1 | -
r_2535: cholinephosphotransferase (1-18:1, 2-18:1), ER membrane | diglyceride (1-18:1, 2-18:1) + CDP-choline → H+ + CMP + phosphatidylcholine (1-18:1, 2-18:1) | cytoplasm | - | EPT1 or CPT1 | -
r_2542: PGP phosphatase (1-16:0, 2-16:1), mitochondrial membrane | 3-(3-sn-phosphatidyl)-sn-glycerol 1-phosphate (1-16:0, 2-16:1) + H2O → 2 H+ + phosphatidylglycerol (1-16:0, 2-16:1) + phosphate | cytoplasm | - | GEP4 | -
r_3098: PG phospholipase C (1-16:0, 2-16:1), mitochondrial membrane | H2O + phosphatidylglycerol (1-16:0, 2-16:1) → 2 H+ + glycerol 3-phosphate + diglyceride (1-16:0, 2-16:1) | cytoplasm | - | PGC1 | -
r_2544: PGP phosphatase (1-18:0, 2-16:1), mitochondrial membrane | 3-(3-sn-phosphatidyl)-sn-glycerol 1-phosphate (1-18:0, 2-16:1) + H2O → 2 H+ + phosphate + phosphatidylglycerol (1-18:0, 2-16:1) | cytoplasm | - | GEP4 | -
r_3100: PG phospholipase C (1-18:0, 2-16:1), mitochondrial membrane | H2O + phosphatidylglycerol (1-18:0, 2-16:1) → 2 H+ + glycerol 3-phosphate + diglyceride (1-18:0, 2-16:1) | cytoplasm | - | PGC1 | -
r_2545: PGP phosphatase (1-18:1, 2-16:1), mitochondrial membrane | 3-(3-sn-phosphatidyl)-sn-glycerol 1-phosphate (1-18:1, 2-16:1) + H2O → 2 H+ + phosphate + phosphatidylglycerol (1-18:1, 2-16:1) | cytoplasm | - | GEP4 | -
r_3101: PG phospholipase C (1-18:1, 2-16:1), mitochondrial membrane | H2O + phosphatidylglycerol (1-18:1, 2-16:1) → 2 H+ + glycerol 3-phosphate + diglyceride (1-18:1, 2-16:1) | cytoplasm | - | PGC1 | -
r_2546: PGP phosphatase (1-16:0, 2-18:1), mitochondrial membrane | 3-(3-sn-phosphatidyl)-sn-glycerol 1-phosphate (1-16:0, 2-18:1) + H2O → 2 H+ + phosphate + phosphatidylglycerol (1-16:0, 2-18:1) | cytoplasm | - | GEP4 | -
r_3102: PG phospholipase C (1-16:0, 2-18:1), mitochondrial membrane | H2O + phosphatidylglycerol (1-16:0, 2-18:1) → 2 H+ + glycerol 3-phosphate + diglyceride (1-16:0, 2-18:1) | cytoplasm | - | PGC1 | -
r_2547: PGP phosphatase (1-16:1, 2-18:1), mitochondrial membrane | 3-(3-sn-phosphatidyl)-sn-glycerol 1-phosphate (1-16:1, 2-18:1) + H2O → 2 H+ + phosphate + phosphatidylglycerol (1-16:1, 2-18:1) | cytoplasm | - | GEP4 | -
r_3103: PG phospholipase C (1-16:1, 2-18:1), mitochondrial membrane | H2O + phosphatidylglycerol (1-16:1, 2-18:1) → 2 H+ + glycerol 3-phosphate + diglyceride (1-16:1, 2-18:1) | cytoplasm | - | PGC1 | -
r_2592: CL (1-18:0, 2-16:1, 3-18:0, 4-16:1) phospholipase (1-position), mitochondrial membrane | H2O + cardiolipin (1-18:0, 2-16:1, 3-18:0, 4-16:1) → H+ + monolysocardiolipin (2-16:1, 3-18:0, 4-16:1) + stearate | cytoplasm | - | CLD1 | -
r_2597: CL (1-16:0, 2-18:1, 3-16:1, 4-16:1) phospholipase (1-position), mitochondrial membrane | H2O + cardiolipin (1-16:0, 2-18:1, 3-16:1, 4-16:1) → H+ + palmitate + monolysocardiolipin (2-18:1, 3-16:1, 4-16:1) | cytoplasm | - | CLD1 | -
r_2678: MLCL (2-18:1, 3-16:1, 4-16:1):PC (1-18:0, 2-16:1) acyltransferase, mitochondrial membrane | monolysocardiolipin (2-18:1, 3-16:1, 4-16:1) + phosphatidylcholine (1-18:0, 2-16:1) ⇌ cardiolipin (1-16:1, 2-18:1, 3-16:1, 4-16:1) + 1-acylglycerophosphocholine (18:0) | cytoplasm | - | TAZ1 | -
r_2679: MLCL (2-18:1, 3-16:1, 4-16:1):PC (1-18:1, 2-16:1) acyltransferase, mitochondrial membrane | monolysocardiolipin (2-18:1, 3-16:1, 4-16:1) + phosphatidylcholine (1-18:1, 2-16:1) ⇌ cardiolipin (1-16:1, 2-18:1, 3-16:1, 4-16:1) + 1-acylglycerophosphocholine (18:1) | cytoplasm | - | TAZ1 | -
r_2818: lysoPC acyltransferase (1-18:1, 2-16:1), mitochondrial membrane | 1-acylglycerophosphocholine (18:1) + palmitoleoyl-CoA(4-) → phosphatidylcholine (1-18:1, 2-16:1) + CoA | cytoplasm | - | - | -
r_2819: lysoPC acyltransferase (1-18:1, 2-18:1), mitochondrial membrane | 1-acylglycerophosphocholine (18:1) + oleoyl-CoA → phosphatidylcholine (1-18:1, 2-18:1) + CoA | cytoplasm | - | - | -
r_2646: MLCL (2-16:1, 3-18:1, 4-16:1):PC (1-18:0, 2-16:1) acyltransferase, mitochondrial membrane | monolysocardiolipin (2-16:1, 3-18:1, 4-16:1) + phosphatidylcholine (1-18:0, 2-16:1) ⇌ cardiolipin (1-16:1, 2-16:1, 3-18:1, 4-16:1) + 1-acylglycerophosphocholine (18:0) | cytoplasm | - | TAZ1 | -
r_2816: lysoPC acyltransferase (1-18:0, 2-16:1), mitochondrial membrane | 1-acylglycerophosphocholine (18:0) + palmitoleoyl-CoA(4-) → phosphatidylcholine (1-18:0, 2-16:1) + CoA | cytoplasm | - | - | -
r_2817: lysoPC acyltransferase (1-18:0, 2-18:1), mitochondrial membrane | 1-acylglycerophosphocholine (18:0) + oleoyl-CoA → phosphatidylcholine (1-18:0, 2-18:1) + CoA | cytoplasm | - | - | -
r_2603: CL (1-16:0, 2-16:1, 3-18:0, 4-16:1) phospholipase (3-position), mitochondrial membrane | H2O + cardiolipin (1-16:0, 2-16:1, 3-18:0, 4-16:1) → H+ + stearate + monolysocardiolipin (1-16:0, 2-16:1, 4-16:1) | cytoplasm | - | CLD1 | -
r_2615: CL (1-16:0, 2-18:1, 3-18:0, 4-16:1) phospholipase (3-position), mitochondrial membrane | H2O + cardiolipin (1-16:0, 2-18:1, 3-18:0, 4-16:1) → H+ + stearate + monolysocardiolipin (1-16:0, 2-18:1, 4-16:1) | cytoplasm | - | CLD1 | -
r_3033: LPC phospholipase B (18:1), ER membrane | H2O + 1-acylglycerophosphocholine (18:1) → H+ + oleate + sn-glycero-3-phosphocholine | cytoplasm | - | NTE1 | -
r_3046: PE phospholipase B (1-16:0, 2-16:1), cell envelope | H2O + phosphatidylethanolamine (1-16:0, 2-16:1) → H+ + palmitoleate + 1-acylglycerophosphoethanolamine (16:0) | cytoplasm | - | PLB2 or PLB1 | -
r_3054: LPE phospholipase B (16:0), cell envelope | H2O + 1-acylglycerophosphoethanolamine (16:0) → H+ + palmitate + sn-glycero-3-phosphoethanolamine | cytoplasm | - | PLB2 or PLB1 | -
r_3047: PE phospholipase B (1-16:1, 2-16:1), cell envelope | H2O + phosphatidylethanolamine (1-16:1, 2-16:1) → H+ + palmitoleate + 1-acylglycerophosphoethanolamine (16:1) | cytoplasm | - | PLB2 or PLB1 | -
r_3055: LPE phospholipase B (16:1), cell envelope | H2O + 1-acylglycerophosphoethanolamine (16:1) → H+ + palmitoleate + sn-glycero-3-phosphoethanolamine | cytoplasm | - | PLB2 or PLB1 | -
r_3048: PE phospholipase B (1-18:0, 2-16:1), cell envelope | H2O + phosphatidylethanolamine (1-18:0, 2-16:1) → H+ + palmitoleate + 1-acylglycerophosphoethanolamine (18:0) | cytoplasm | - | PLB2 or PLB1 | -
r_3056: LPE phospholipase B (18:0), cell envelope | H2O + 1-acylglycerophosphoethanolamine (18:0) → H+ + stearate + sn-glycero-3-phosphoethanolamine | cytoplasm | - | PLB2 or PLB1 | -
r_3049: PE phospholipase B (1-18:1, 2-16:1), cell envelope | H2O + phosphatidylethanolamine (1-18:1, 2-16:1) → H+ + palmitoleate + 1-acylglycerophosphoethanolamine (18:1) | cytoplasm | - | PLB2 or PLB1 | -
r_3057: LPE phospholipase B (18:1), cell envelope | H2O + 1-acylglycerophosphoethanolamine (18:1) → H+ + oleate + sn-glycero-3-phosphoethanolamine | cytoplasm | - | PLB2 or PLB1 | -
r_3050: PE phospholipase B (1-16:0, 2-18:1), cell envelope | H2O + phosphatidylethanolamine (1-16:0, 2-18:1) → H+ + oleate + 1-acylglycerophosphoethanolamine (16:0) | cytoplasm | - | PLB2 or PLB1 | -
r_3051: PE phospholipase B (1-16:1, 2-18:1), cell envelope | H2O + phosphatidylethanolamine (1-16:1, 2-18:1) → H+ + oleate + 1-acylglycerophosphoethanolamine (16:1) | cytoplasm | - | PLB2 or PLB1 | -
r_3052: PE phospholipase B (1-18:0, 2-18:1), cell envelope | H2O + phosphatidylethanolamine (1-18:0, 2-18:1) → H+ + oleate + 1-acylglycerophosphoethanolamine (18:0) | cytoplasm | - | PLB2 or PLB1 | -
r_3053: PE phospholipase B (1-18:1, 2-18:1), cell envelope | H2O + phosphatidylethanolamine (1-18:1, 2-18:1) → H+ + oleate + 1-acylglycerophosphoethanolamine (18:1) | cytoplasm | - | PLB2 or PLB1 | -
r_3058: PS phospholipase B (1-16:0, 2-16:1), cell envelope | H2O + phosphatidyl-L-serine (1-16:0, 2-16:1) → H+ + palmitoleate + 1-acylglycerophosphoserine (16:0) | cytoplasm | - | PLB2 or PLB3 | -
r_3066: LPS phospholipase B (16:0), cell envelope | H2O + 1-acylglycerophosphoserine (16:0) → H+ + palmitate + sn-glycero-3-phosphoserine | cytoplasm | - | PLB2 or PLB3 | -
r_3059: PS phospholipase B (1-16:1, 2-16:1), cell envelope | H2O + phosphatidyl-L-serine (1-16:1, 2-16:1) → H+ + palmitoleate + 1-acylglycerophosphoserine (16:1) | cytoplasm | - | PLB2 or PLB3 | -
r_3067: LPS phospholipase B (16:1), cell envelope | H2O + 1-acylglycerophosphoserine (16:1) → H+ + palmitoleate + sn-glycero-3-phosphoserine | cytoplasm | - | PLB2 or PLB3 | -
r_3060: PS phospholipase B (1-18:0, 2-16:1), cell envelope | H2O + phosphatidyl-L-serine (1-18:0, 2-16:1) → H+ + palmitoleate + 1-acylglycerophosphoserine (18:0) | cytoplasm | - | PLB2 or PLB3 | -
r_3068: LPS phospholipase B (18:0), cell envelope | H2O + 1-acylglycerophosphoserine (18:0) → H+ + stearate + sn-glycero-3-phosphoserine | cytoplasm | - | PLB2 or PLB3 | -
r_3061: PS phospholipase B (1-18:1, 2-16:1), cell envelope | H2O + phosphatidyl-L-serine (1-18:1, 2-16:1) → H+ + palmitoleate + 1-acylglycerophosphoserine (18:1) | cytoplasm | - | PLB2 or PLB3 | -
r_3069: LPS phospholipase B (18:1), cell envelope | H2O + 1-acylglycerophosphoserine (18:1) → H+ + oleate + sn-glycero-3-phosphoserine | cytoplasm | - | PLB2 or PLB3 | -
r_3062: PS phospholipase B (1-16:0, 2-18:1), cell envelope | H2O + phosphatidyl-L-serine (1-16:0, 2-18:1) → H+ + oleate + 1-acylglycerophosphoserine (16:0) | cytoplasm | - | PLB2 or PLB3 | -
r_3063: PS phospholipase B (1-16:1, 2-18:1), cell envelope | H2O + phosphatidyl-L-serine (1-16:1, 2-18:1) → H+ + oleate + 1-acylglycerophosphoserine (16:1) | cytoplasm | - | PLB2 or PLB3 | -
r_3064: PS phospholipase B (1-18:0, 2-18:1), cell envelope | H2O + phosphatidyl-L-serine (1-18:0, 2-18:1) → H+ + oleate + 1-acylglycerophosphoserine (18:0) | cytoplasm | - | PLB2 or PLB3 | -
r_3065: PS phospholipase B (1-18:1, 2-18:1), cell envelope | H2O + phosphatidyl-L-serine (1-18:1, 2-18:1) → H+ + oleate + 1-acylglycerophosphoserine (18:1) | cytoplasm | - | PLB2 or PLB3 | -
r_3070: PI phospholipase B (1-16:0, 2-16:1), cell envelope | 1-phosphatidyl-1D-myo-inositol (1-16:0, 2-16:1) + H2O → H+ + palmitoleate + 1-acylglycerophosphoinositol (16:0) | cytoplasm | - | PLB3 | -
r_3078: LPI phospholipase B (16:0), cell envelope | H2O + 1-acylglycerophosphoinositol (16:0) → 2 H+ + palmitate + 1-(sn-glycero-3-phospho)-1D-myo-inositol | cytoplasm | - | PLB3 | -
r_3071: PI phospholipase B (1-16:1, 2-16:1), cell envelope | 1-phosphatidyl-1D-myo-inositol (1-16:1, 2-16:1) + H2O → H+ + palmitoleate + 1-acylglycerophosphoinositol (16:1) | cytoplasm | - | PLB3 | -
r_3079: LPI phospholipase B (16:1), cell envelope | H2O + 1-acylglycerophosphoinositol (16:1) → 2 H+ + palmitoleate + 1-(sn-glycero-3-phospho)-1D-myo-inositol | cytoplasm | - | PLB3 | -
r_3072: PI phospholipase B (1-18:0, 2-16:1), cell envelope | 1-phosphatidyl-1D-myo-inositol (1-18:0, 2-16:1) + H2O → H+ + palmitoleate + 1-acylglycerophosphoinositol (18:0) | cytoplasm | - | PLB3 | -
r_3080: LPI phospholipase B (18:0), cell envelope | H2O + 1-acylglycerophosphoinositol (18:0) → 2 H+ + stearate + 1-(sn-glycero-3-phospho)-1D-myo-inositol | cytoplasm | - | PLB3 | -
r_3073: PI phospholipase B (1-18:1, 2-16:1), cell envelope | 1-phosphatidyl-1D-myo-inositol (1-18:1, 2-16:1) + H2O → H+ + palmitoleate + 1-acylglycerophosphoinositol (18:1) | cytoplasm | - | PLB3 | -
r_3081: LPI phospholipase B (18:1), cell envelope | H2O + 1-acylglycerophosphoinositol (18:1) → 2 H+ + oleate + 1-(sn-glycero-3-phospho)-1D-myo-inositol | cytoplasm | - | PLB3 | -
r_3074: PI phospholipase B (1-16:0, 2-18:1), cell envelope | 1-phosphatidyl-1D-myo-inositol (1-16:0, 2-18:1) + H2O → H+ + oleate + 1-acylglycerophosphoinositol (16:0) | cytoplasm | - | PLB3 | -
r_3075: PI phospholipase B (1-16:1, 2-18:1), cell envelope | 1-phosphatidyl-1D-myo-inositol (1-16:1, 2-18:1) + H2O → H+ + oleate + 1-acylglycerophosphoinositol (16:1) | cytoplasm | - | PLB3 | -
r_3076: PI phospholipase B (1-18:0, 2-18:1), cell envelope | 1-phosphatidyl-1D-myo-inositol (1-18:0, 2-18:1) + H2O → H+ + oleate + 1-acylglycerophosphoinositol (18:0) | cytoplasm | - | PLB3 | -
r_3077: PI phospholipase B (1-18:1, 2-18:1), cell envelope | 1-phosphatidyl-1D-myo-inositol (1-18:1, 2-18:1) + H2O → H+ + oleate + 1-acylglycerophosphoinositol (18:1) | cytoplasm | - | PLB3 | -
r_3107: PC phospholipase D (1-18:1, 2-16:1), cell envelope | H+ + H2O + phosphatidylcholine (1-18:1, 2-16:1) → choline + phosphatidate (1-18:1, 2-16:1) | cytoplasm | - | SPO14 | -
r_3108: PC phospholipase D (1-16:0, 2-18:1), cell envelope | H+ + H2O + phosphatidylcholine (1-16:0, 2-18:1) → choline + phosphatidate (1-16:0, 2-18:1) | cytoplasm | - | SPO14 | -
r_3110: PC phospholipase D (1-18:0, 2-18:1), cell envelope | H+ + H2O + phosphatidylcholine (1-18:0, 2-18:1) → choline + phosphatidate (1-18:0, 2-18:1) | cytoplasm | - | SPO14 | -
r_3111: PC phospholipase D (1-18:1, 2-18:1), cell envelope | H+ + H2O + phosphatidylcholine (1-18:1, 2-18:1) → choline + phosphatidate (1-18:1, 2-18:1) | cytoplasm | - | SPO14 | -
r_2660: MLCL (2-16:1, 3-16:1, 4-18:1):PC (1-16:0, 2-16:1) acyltransferase, mitochondrial membrane | monolysocardiolipin (2-16:1, 3-16:1, 4-18:1) + phosphatidylcholine (1-16:0, 2-16:1) ⇌ cardiolipin (1-16:1, 2-16:1, 3-16:1, 4-18:1) + 1-acylglycerophosphocholine (16:0) | cytoplasm | - | TAZ1 | -
r_2812: lysoPC acyltransferase (1-16:0, 2-16:1), mitochondrial membrane | 1-acylglycerophosphocholine (16:0) + palmitoleoyl-CoA(4-) → phosphatidylcholine (1-16:0, 2-16:1) + CoA | cytoplasm | - | - | -
r_2813: lysoPC acyltransferase (1-16:0, 2-18:1), mitochondrial membrane | 1-acylglycerophosphocholine (16:0) + oleoyl-CoA → phosphatidylcholine (1-16:0, 2-18:1) + CoA | cytoplasm | - | - | -